# Inositol phosphate metabolism - Arthrobacter sp. ATA002
KEGG pathway arta00562
Organism: Arthrobacter sp. ATA002 (Prokaryotes > Bacteria > Actinomycetota > Arthrobacter)
Derived from the reference map by orthology, which does not show that the pathway is active here.
Only part of this genome's gene assignments is listed here.
Class: Metabolism > Carbohydrate metabolism

Reactions
* 2-Deoxy-5-keto-D-gluconic acid => 2-Deoxy-5-keto-D-gluconic acid 6-phosphate. 2-Deoxy-5-keto-D-gluconic acid + ATP <=> 2-Deoxy-5-keto-D-gluconic acid 6-phosphate + ADP (R05661, EC 2.7.1.92). Catalysed by 5-dehydro-2-deoxygluconokinase: iolC (OL239_12135).
